Path2Models BMID000000141170: Starch and sucrose metabolism
Organism: Vibrio parahaemolyticus serotype O3:K6 (strain RIMD 2210633)
19 reactions and 27 genes.
The model assigns no subsystems; reactions are grouped by the KEGG pathway of their KEGG reaction, so a group may be only a fragment of its pathway. Arrows are two-way because the pipeline did not curate directions.

reaction | equation | compartment | EC | gene rule | PMID
alpha-D-Glucose 6-phosphate ketol-isomerase | beta-D-fructofuranose 6-phosphate(2-) ⇌ alpha-D-glucose 6-phosphate(2-) | intracellular | 5.3.1.9 | pgi [VP2731] or MetaCyc_GHK4_2825_MONOMER | -
alpha-D-Glucose 1-phosphate 1,6-phosphomutase | alpha-D-glucose 6-phosphate(2-) ⇌ alpha-D-glucose 1-phosphate(2-) | intracellular | 5.4.2.10, 5.4.2.2, 5.4.2.5, 5.4.2.6, 5.4.2.8 | pgm [VP0839] or MetaCyc_GHK4_2547_MONOMER or MetaCyc_GHK4_880_MONOMER | -
UTP:alpha-D-glucose-1-phosphate uridylyltransferase | H(+) + diphosphate(3-) + UDP-D-glucose(2-) ⇌ H(+) + UTP (3-) + alpha-D-glucose 1-phosphate(2-) | intracellular | 2.7.7.9 | galU [VP0237] or galU [VP2711] or MetaCyc_GHK4_248_MONOMER or MetaCyc_GHK4_2800_MONOMER | -
UDP-glucose glucophosphohydrolase | H2O + UDP-D-glucose(2-) ⇌ 2 H(+) + UMP(2-) + alpha-D-glucose 1-phosphate(2-) | intracellular | 3.6.1.45, 3.6.1.8, 3.6.1.9 | mazG [VP2563] | -
ATP:alpha-D-glucose-1-phosphate adenylyltransferase | H(+) + ATP + alpha-D-glucose 1-phosphate(2-) ⇌ diphosphate(3-) + ADP-D-glucose | intracellular | 2.7.7.27 | glgC [VP1023] or glgC [VPA0833] or MetaCyc_GHK4_4066_MONOMER or MetaCyc_GHK4_1071_MONOMER | -
ADP-glucose:1,4-alpha-D-glucan 4-alpha-D-glucosyltransferase | linear maltodextrin + ADP ⇌ ADP-D-glucose + linear maltodextrin | intracellular | 2.4.1.21 | glgA [VP1024] | -
1,4-alpha-D-Glucan:1,4-alpha-D-glucan 6-alpha-D-(1,4-alpha-D-glucano)-transferase | linear maltodextrin ⇌ starch | intracellular | 2.4.1.18 | glgB [VPA1618] | -
1,4-alpha-D-Glucan glucanohydrolase | starch ⇌ starch + H2O | intracellular | 3.2.1.1 | VP_RS00085 [VP0020] or VP_RS17440 [VPA0461] or amyS [VPA0999] or VP_RS22895 [VPA1616] | -
1,4-alpha-D-Glucan:orthophosphate alpha-D-glucosyltransferase | linear maltodextrin + alpha-D-glucose 1-phosphate(2-) ⇌ starch + phosphate | intracellular | 2.4.1.1 | VP_RS22915 [VPA1620] | -
R09995 | alpha,alpha-trehalose ⇌ starch | intracellular | - | glgX [VPA1645] | -
1,4-alpha-D-Glucan:1,4-alpha-D-glucan 4-alpha-D-glycosyltransferase | maltose ⇌ D-glucopyranose + linear maltodextrin | intracellular | 2.4.1.25 | malQ [VPA1619] or malZ [VP2077] | -
alpha,alpha-Trehalose-6-phosphate phosphoglucohydrolase | H2O + alpha,alpha-trehalose 6-phosphate(2-) ⇌ D-glucopyranose + beta-D-glucose 6-phosphate(2-) | intracellular | 3.2.1.122, 3.2.1.93 | treC [VP0711] | -
beta-D-Glucose 1-phosphate 1,6-phosphomutase | beta-D-glucose 1-phosphate(2-) ⇌ beta-D-glucose 6-phosphate(2-) | intracellular | 5.4.2.6 | - | -
UDP-glucose:NAD+ 6-oxidoreductase | H2O + UDP-D-glucose(2-) + 2 NAD(+) ⇌ 3 H(+) + 2 NADH(2-) + UDP-alpha-D-glucuronate(3-) | intracellular | 1.1.1.22 | VP_RS01160 [VP0236] | -
UDP-glucuronate 4-epimerase | UDP-alpha-D-galacturonate ⇌ UDP-alpha-D-glucuronate(3-) | intracellular | 5.1.3.6 | VP_RS09830 [VP2023] | -
sucrose alpha-glucohydrolase | sucrose + H2O ⇌ beta-D-fructofuranose + alpha-D-glucose | intracellular | 3.2.1.20, 3.2.1.21, 3.2.1.22, 3.2.1.26, 3.2.1.48 | malZ [VP2077] | -
maltose glucohydrolase | maltose + H2O ⇌ 2 alpha-D-glucose | intracellular | 3.2.1.20 | malZ [VP2077] or malQ [VPA1619] | -
R02780 | 2 H(+) + alpha,alpha-trehalose 6-phosphate(2-) + Protein histidine ⇌ alpha,alpha-trehalose + Protein N(pi)-phospho-L-histidine | intracellular | 2.7.1.69 | treB [VP0710] or crr [VP0793] | -
Protein-N(pai)-phosphohistidine:sugar N(pai)-phosphotransferase | 2 H(+) + maltose 6'-phosphate(2-) + Protein histidine ⇌ maltose + Protein N(pi)-phospho-L-histidine | intracellular | 2.7.1.69 | crr [VP0793] | -

Genes: pgi, MetaCyc_GHK4_2825_MONOMER, pgm, MetaCyc_GHK4_2547_MONOMER, MetaCyc_GHK4_880_MONOMER, galU, MetaCyc_GHK4_248_MONOMER, MetaCyc_GHK4_2800_MONOMER, VP_RS01160, mazG, malZ, VP_RS09830, glgC, MetaCyc_GHK4_4066_MONOMER, MetaCyc_GHK4_1071_MONOMER, glgB, treC, VP_RS00085, VP_RS17440, amyS, VP_RS22895, malQ, VP_RS22915, glgA, treB, crr, glgX